AGORA2 Klebsiella pneumoniae subsp pneumoniae DSM 30104: Nucleotide salvage pathway
Organism: Klebsiella pneumoniae subsp pneumoniae DSM 30104
4 reactions and 6 genes.
Reactions are grouped by the subsystem they have in other AGORA2 strains.

reaction | equation | compartment | EC | gene rule | PMID
ADPT: Adenine Phosphoribosyltransferase | Adenine + 5-Phospho-alpha-D-ribose 1-diphosphate => AMP + Diphosphate | cytoplasm | 2.4.2.7, 2.4.2.8 | WP_004177230.1 or UUU_RS0115845 | -
GUAPRT: Guanine Phosphoribosyltransferase | Guanine + 5-Phospho-alpha-D-ribose 1-diphosphate => GMP + Diphosphate | cytoplasm | 2.4.2.22, 2.4.2.7, 2.4.2.8 | UUU_RS0114880 or UUU_RS0115240 | -
HXPRT: Hypoxanthine Phosphoribosyltransferase (Hypoxanthine) | Hypoxanthine + 5-Phospho-alpha-D-ribose 1-diphosphate => IMP + Diphosphate | cytoplasm | 2.4.2.8 | UUU_RS0114880 | -
UPPRT: uracil phosphoribosyltransferase | 5-Phospho-alpha-D-ribose 1-diphosphate + uracil => Diphosphate + UMP | cytoplasm | 2.4.2.9 | unknown gene and (WP_002913827.1 or UUU_RS0121945) | -